Flavonoid, isoflavonoid, and polyphenol metabolism in Salmonella enterica subsp enterica serovar Senftenberg str SS209
Subsystem of AGORA2 Salmonella enterica subsp enterica serovar Senftenberg str SS209, a genome-scale metabolic model of Salmonella enterica subsp enterica serovar Senftenberg str SS209, version 2.01. It holds 21 reactions and 20 genes.

- S-Adenosyl-L-methionine + zymosterol ⇌ S-Adenosyl-L-homocysteine + Fecosterol + proton in the cytosol. S-Adenosyl-L-methionine:zymosterol C-methyltransferase, encoded by WP_000816247.1 or SS209_RS20055.
- S-Adenosyl-L-methionine + Cycloartenol ⇌ 24-Methylenecycloartanol + S-Adenosyl-L-homocysteine + proton in the cytosol. S-Adenosyl-L-methionine: Cycloartenol Methyltransferase, encoded by SS209_RS20055 or WP_000816247.1.
- Protein N6,N6-dimethyl-L-lysine + S-Adenosyl-L-methionine ⇌ Protein N6,N6,N6-trimethyl-L-lysine + S-Adenosyl-L-homocysteine in the cytosol. S-Adenosyl-L-methionine:cytochrome-c-L-lysine N6-methyltransferase, encoded by SS209_RS20125.
- S-Adenosyl-L-methionine + Calmodulin L-lysine ⇌ S-Adenosyl-L-homocysteine + Calmodulin N6-methyl-L-lysine + proton in the cytosol. S-Adenosyl-L-methionine:calmodulin-L-lysine N6-methyltransferase, encoded by SS209_RS20125.
- 16-Methoxy-2,3-dihydro-3-hydroxytabersonine + S-Adenosyl-L-methionine ⇌ S-Adenosyl-L-homocysteine + Deacetoxyvindoline + proton in the cytosol. S-adenosyl-L-methionine:16-methoxy-2,3-dihydro-3-hydroxytabersonine N-methyltransferase, encoded by WP_000805488.1 or SS209_RS16060.
- S-Adenosyl-L-methionine + Apigenin ⇌ Acacetin + S-Adenosyl-L-homocysteine + proton in the cytosol. S-Adenosyl-L-methionine:5,7,4-trihydroxyflavone 4-O-methyltransferase, encoded by WP_000098879.1 or SS209_RS09590.
- Caffeoyl-CoA + Pelargonidin 3,5-di-beta-D-glucoside ⇌ Coenzyme A + proton + Pelargonidin 3-glucoside 5-caffeoylglucoside in the cytosol. hydroxycinnamoyl-CoA:anthocyanidin 3,5-diglucoside 5-O-glucoside-6-O-hydroxycinnamoyltransferase, encoded by SS209_RS25415.
- Caffeoyl-CoA + Delphinidin 3,5-diglucoside ⇌ Coenzyme A + Delphinidin 3-glucoside 5-caffoyl-glucoside + proton in the cytosol. hydroxycinnamoyl-CoA:anthocyanidin 3,5-diglucoside 5-O-glucoside-6-O-hydroxycinnamoyltransferase, encoded by SS209_RS25415.
- 4-coumaroyl-CoA(4-) + Pelargonidin 3,5-di-beta-D-glucoside ⇌ Pelargonidin 3-O-beta-D-glucoside 5-O-(6-coumaroyl-beta-D-glucoside) + Coenzyme A in the cytosol. hydroxycinnamoyl-CoA:anthocyanidin 3,5-diglucoside 5-O-glucoside-6-O-hydroxycinnamoyltransferase, encoded by SS209_RS25415.
- 4-coumaroyl-CoA(4-) + Delphinidin 3,5-diglucoside ⇌ Delphinidin 3-O-beta-D-glucoside 5-O-(6-coumaroyl-beta-D-glucoside) + Coenzyme A in the cytosol. hydroxycinnamoyl-CoA:anthocyanidin 3,5-diglucoside 5-O-glucoside-6-O-hydroxycinnamoyltransferase, encoded by SS209_RS25415.
- Caffeoyl-CoA + Cyanin ⇌ Cyanidin 3-glucoside 5-caffeoylglucoside + Coenzyme A + proton in the cytosol. hydroxycinnamoyl-CoA:anthocyanidin 3,5-diglucoside 5-O-glucoside-6-O-hydroxycinnamoyltransferase, encoded by SS209_RS25415.
- 4-coumaroyl-CoA(4-) + Cyanin ⇌ Cyanidin 3-O-beta-D-glucoside 5-O-(6-coumaroyl-beta-D-glucoside) + Coenzyme A in the cytosol. hydroxycinnamoyl-CoA:anthocyanidin 3,5-diglucoside 5-O-glucoside-6-O-hydroxycinnamoyltransferase, encoded by SS209_RS25415.
- Kievitone hydrate ⇌ Water + Kievitone in the cytosol. Kievitone-hydrate hydro-lyase, encoded by SS209_RS21115.
- 4-Methylumbelliferyl acetate + Water ⇌ Acetate + proton + Hymecromone in the cytosol. 4-Methylumbelliferyl-acetate acylhydrolase, encoded by SS209_RS13835 or WP_000801786.1.
- anthranilate + Malonyl-CoA ⇌ Coenzyme A + N-Malonylanthranilate in the cytosol. Malonyl-CoA:anthranilate N-malonyltransferase, encoded by WP_001186676.1 or SS209_RS15905.
- Nicotinamide adenine dinucleotide + (R)-Mandelate ⇌ Benzoylformate + proton + Nicotinamide adenine dinucleotide - reduced in the cytosol. (R)-mandelate:NAD+ 2-oxidoreductase, encoded by WP_000799936.1 or WP_001289141.1 or SS209_RS12350.
- O2 + Quercetin ⇌ 2-Protocatechoylphloroglucinolcarboxylate + carbon monoxide in the cytosol. quercetin:oxygen 2,3-oxidoreductase (decyclizing), encoded by WP_000809969.1 or WP_000639789.1.
- Water + Nicotinamide adenine dinucleotide + (R)-(+)-Citronellal ⇌ Citronellate + 2 proton + Nicotinamide adenine dinucleotide - reduced in the cytosol. (R)-(+)-Citronellal:NAD+ Oxidoreductase, encoded by WP_001289141.1 or WP_000799936.1 or SS209_RS12350.
- Water + Nicotinamide adenine dinucleotide + (S)-3,7-Dimethyloct-6-enal ⇌ Citronellate + 2 proton + Nicotinamide adenine dinucleotide - reduced in the cytosol. (S)-(-)-Citronellal:NAD+ Oxidoreductase, encoded by WP_000799936.1 or WP_001289141.1 or SS209_RS12350.
- Violaxanthin ⇌ Neoxanthin in the cytosol. violaxanthin-neoxanthin isomerase (epoxide-opening), encoded by SS209_RS28280 or SS209_RS27135.
- 9-cis-Neoxanthin ⇌ 9-cis-Violaxanthin in the cytosol. violaxanthin-neoxanthin isomerase (epoxide-opening), encoded by SS209_RS27135 or SS209_RS28280.